A KEGG organism pathway
Organism: Mycoplasmopsis synoviae ATCC 25204 (Prokaryotes > Bacteria > Mycoplasmatota > Mycoplasmopsis)
Derived from the reference map by orthology, which does not show that the pathway is active here.
Only part of this genome's gene assignments is listed here.

Reaction sequence 1 (genes listed for only part of it)
1. beta-D-Glucose 6-phosphate => D-Glucono-1,5-lactone 6-phosphate. Reaction R02736 or R10907.
2. D-Glucono-1,5-lactone 6-phosphate => 6-Phospho-D-gluconate. Reaction R02035.
3. 6-Phospho-D-gluconate => D-Ribulose 5-phosphate. Reaction R01528 or R10221.
4. D-Ribulose 5-phosphate <=> D-Xylulose 5-phosphate (R01529, EC 5.1.3.1). Catalysed by ribulose-phosphate 3-epimerase: VY93_00645.
5. From the product of step 3: D-Ribulose 5-phosphate <=> D-Ribose 5-phosphate. D-Ribose 5-phosphate <=> D-Ribulose 5-phosphate (R01056, EC 5.3.1.6). Catalysed by ribose 5-phosphate isomerase B: VY93_02120.
6. D-Ribose 5-phosphate + D-Xylulose 5-phosphate <=> Sedoheptulose 7-phosphate + D-Glyceraldehyde 3-phosphate. Sedoheptulose 7-phosphate + D-Glyceraldehyde 3-phosphate <=> D-Ribose 5-phosphate + D-Xylulose 5-phosphate (R01641, EC 2.2.1.1). Catalysed by transketolase: VY93_01045.
7. Sedoheptulose 7-phosphate + D-Glyceraldehyde 3-phosphate <=> D-Erythrose 4-phosphate + D-Fructose 6-phosphate. Reaction R08575.
8. D-Erythrose 4-phosphate + D-Xylulose 5-phosphate <=> D-Fructose 6-phosphate + D-Glyceraldehyde 3-phosphate. D-Fructose 6-phosphate + D-Glyceraldehyde 3-phosphate <=> D-Erythrose 4-phosphate + D-Xylulose 5-phosphate (R01067, EC 2.2.1.1). Catalysed by transketolase: VY93_01045.
9. D-Fructose 6-phosphate <=> alpha-D-Glucose 6-phosphate. alpha-D-Glucose 6-phosphate <=> D-Fructose 6-phosphate (R13199, EC 5.3.1.9). Catalysed by glucose-6-phosphate isomerase: VY93_02635.
10. alpha-D-Glucose 6-phosphate <=> beta-D-Glucose 6-phosphate (R02739, EC 5.3.1.9). Catalysed by glucose-6-phosphate isomerase: VY93_02635.

Reaction sequence 2 (genes listed for only part of it)
1. D-Ribulose 5-phosphate + Formaldehyde <=> D-arabino-Hex-3-ulose 6-phosphate. Reaction R05338.
2. D-arabino-Hex-3-ulose 6-phosphate <=> D-Fructose 6-phosphate. Reaction R05339.
3. D-Fructose 6-phosphate => D-Fructose 1,6-bisphosphate. ATP + D-Fructose 6-phosphate <=> ADP + D-Fructose 1,6-bisphosphate (R00756, EC 2.7.1.11). Catalysed by 6-phosphofructokinase 1: VY93_01620.
4. D-Fructose 1,6-bisphosphate <=> D-Glyceraldehyde 3-phosphate. D-Fructose 1,6-bisphosphate <=> Glycerone phosphate + D-Glyceraldehyde 3-phosphate (R01068, EC 4.1.2.13). Catalysed by fructose-bisphosphate aldolase, class II: VY93_01925.

Further reactions
D-Ribose 5-phosphate <=> 5-Phospho-alpha-D-ribose 1-diphosphate. ATP + D-Ribose 5-phosphate <=> AMP + 5-Phospho-alpha-D-ribose 1-diphosphate (R01049, EC 2.7.6.1). Catalysed by ribose-phosphate pyrophosphokinase: VY93_00805.
alpha-D-Glucose 6-phosphate <=> beta-D-Fructose 6-phosphate (R02740, EC 5.3.1.9). Catalysed by glucose-6-phosphate isomerase: VY93_02635.
alpha-D-Ribose 1-phosphate <=> D-Ribose 5-phosphate (R01057, EC 5.4.2.7). Catalysed by phosphopentomutase: VY93_00465.
2-Deoxy-D-ribose 1-phosphate <=> 2-Deoxy-D-ribose 5-phosphate (R02749, EC 5.4.2.7). Catalysed by phosphopentomutase: VY93_00465.
2-Deoxy-D-ribose 5-phosphate <=> D-Glyceraldehyde 3-phosphate. 2-Deoxy-D-ribose 5-phosphate <=> D-Glyceraldehyde 3-phosphate + Acetaldehyde (R01066, EC 4.1.2.4). Catalysed by deoxyribose-phosphate aldolase: VY93_02395.

This pathway is Pentose phosphate pathway - Mycoplasmopsis synoviae ATCC 25204.
KEGG pathway mso00030
Class: Metabolism > Carbohydrate metabolism

Modules complete in this genome
PRPP biosynthesis, ribose-5P => PRPP (M00005)
